Pathway: beta-Lactam resistance - Lactobacillus helveticus H9
KEGG pathway lhh01501
Organism: Lactobacillus helveticus H9 (Prokaryotes > Bacteria > Bacilli > Lactobacillus)
The steps and any description are KEGG's general ones. This genome's genes are matched to them by orthology.
Class: Human Diseases > Drug resistance: antimicrobial

[Interactions and regulation (reference wiring, genes placed by orthology)]
beta-Lactam antibiotics inhibits LBH_1033 [mrcA] and LBH_1386 [pbp2A].

[Genes]
LBH_1033: Membrane carboxypeptidase (Penicillin-binding protein) [K05366; EC 2.4.99.28, 3.4.16.4]
LBH_1386: Membrane carboxypeptidase (Penicillin-binding protein) [K12555; EC 2.4.99.28, 3.4.16.4]
